Escherichia_16 (cgj-tang/MAMBO_MCMC_run): Vitamin B6 metabolism
Organism: Escherichia coli 83972
12 reactions and 13 genes.
The model file names no subsystems; reactions are grouped by the subsystem or pathway that their identifiers have in BiGG, VMH, KEGG or MetaCyc, so a group may be only a fragment of its pathway.

- H2O + NAD + D-Erythrose4-phosphate -> NADH + 2 H+ + 4-Phosphoerythronate in the cytosol_0. D-erythrose 4-phosphate:NAD+ oxidoreductase (EC 1.2.1.72), encoded by ((fig|525281.3.peg.719) or (fig|525281.3.peg.52)) or (fig|525281.3.peg.4664).
- NAD + 4-Phosphoerythronate <-> NADH + H+ + 2-Oxo-3-hydroxy-4-phosphobutanoate in the cytosol_0. 4-phospho-D-erythronate:NAD+ 2-oxidoreductase (EC 1.1.1.290), encoded by fig|525281.3.peg.4129.
- 2-Oxoglutarate + 4-(Phosphonooxy)-threonine <-> L-Glutamate + 2-Oxo-3-hydroxy-4-phosphobutanoate in the cytosol_0. O-Phospho-4-hydroxy-L-threonine:2-oxoglutarate aminotransferase (EC 2.6.1.52), encoded by fig|525281.3.peg.2045.
- NAD + 4-(Phosphonooxy)-threonine <-> NADH + H+ + 2-Amino-3-oxo-4-phosphonooxybutyrate in the cytosol_0. NAD-dependent threonine 4-phosphate dehydrogenase (EC 1.1.1.262), encoded by ((fig|525281.3.peg.2264) or (fig|525281.3.peg.1216)) or ((fig|525281.3.peg.1216) or (fig|525281.3.peg.2264)).
- H+ + 2-Amino-3-oxo-4-phosphonooxybutyrate -> CO2 + 3-Amino-2-oxopropyl phosphate in the cytosol_0. rxn05116, encoded by (fig|525281.3.peg.1216) or (fig|525281.3.peg.2264).
- 1-deoxy-D-xylulose5-phosphate + 3-Amino-2-oxopropyl phosphate -> 2 H2O + Phosphate + H+ + Pyridoxine phosphate in the cytosol_0. pyridoxine 5'-phosphate synthase (EC 2.6.99.2), encoded by fig|525281.3.peg.4338.
- ATP + Pyridoxol <-> ADP + H+ + Pyridoxine phosphate in the cytosol_0. ATP pyridoxine 5 phosphotransferase (EC 2.7.1.-, 2.7.1.35), encoded by ((fig|525281.3.peg.870) or (fig|525281.3.peg.4208)) or (fig|525281.3.peg.1271).
- O2 + Pyridoxine phosphate -> Pyridoxal phosphate + H2O2 in the cytosol_0. Pyridoxine 5-phosphate:oxygen oxidoreductase (deaminating) (EC 1.4.3.5), encoded by fig|525281.3.peg.868.
- ATP + Pyridoxal <-> ADP + Pyridoxal phosphate + H+ in the cytosol_0. ATP:pyridoxal 5'-phosphotransferase (EC 2.7.1.35), encoded by ((fig|525281.3.peg.870) or (fig|525281.3.peg.4208)) or (fig|525281.3.peg.1271).
- H2O + 4-(Phosphonooxy)-threonine -> Phosphate + 4-Hydroxy-L-threonine in the cytosol_0. O-Phospho-4-hydroxy-L-threonine phospho-lyase (adding water) (EC 4.2.3.1), encoded by fig|525281.3.peg.1270.
- ATP + PM <-> ADP + H+ + Pyridoxamine phosphate in the cytosol_0. ATP:pyridoxal 5'-phosphotransferase (EC 2.7.1.35), encoded by ((fig|525281.3.peg.4208) or (fig|525281.3.peg.870)) or (fig|525281.3.peg.1271).
- H2O + O2 + Pyridoxamine phosphate -> NH3 + Pyridoxal phosphate + H2O2 in the cytosol_0. Pyridoxamine-5'-phosphate:oxygen oxidoreductase (deaminating) (EC 1.4.3.5), encoded by fig|525281.3.peg.868.